One subsystem of AGORA2 Helicobacter pylori Hp P 3b, a genome-scale metabolic model of Helicobacter pylori Hp P 3b, version 2.01: 10 reactions and 10 genes.
Reactions are grouped by the subsystem they have in other AGORA2 strains.

1. L-alanine dehydrogenase, EC 1.4.1.1
   L-alanine + Water + Nicotinamide adenine dinucleotide => proton + Nicotinamide adenine dinucleotide - reduced + Ammonium + Pyruvate  (cytoplasm)
   Genes: 992100.3.1553.peg

2. Alanine Racemase, EC 5.1.1.1
   L-alanine <=> D-alanine  (cytoplasm)
   Genes: 992100.3.1039.peg

3. D-alanine--D-alanine ligase (EC 6.3.2.4)
   2 D-alanine + ATP => ADP + D-Alanyl-D-alanine + proton + hydrogenphosphate  (cytoplasm)

4. D-Amino acid dehydrogenase, EC 1.4.99.1
   D-alanine + Flavin adenine dinucleotide oxidized + Water => Flavin adenine dinucleotide reduced + Ammonium + Pyruvate  (cytoplasm)
   Genes: AYS51_RS04985

5. Argininosuccinate Lyase, EC 4.3.2.1
   N(omega)-(L-Arginino)succinate <=> L-arginine + Fumarate  (cytoplasm)
   Genes: 992100.3.1125_25.peg

6. L Aspartate ammonia ligase ADP forming, irreversible
   L-aspartate + ATP + Ammonium => ADP + L-asparagine + proton + hydrogenphosphate  (cytoplasm)
   Genes: WP_001196098.1

7. L-Asparagine:hydroxylamine gamma-aspartyltransferase
   L-asparagine + proton + Hydroxylamine <=> L-Aspartylhydroxamate + Ammonium  (cytoplasm)
   Genes: WP_000117403.1

8. L-Asparagine Amidohydrolase / Cyanoamino Acid Metabolism / Nitrogen Metabolism Ec:3.5.1.1 Ec:3.5.1.38
   L-asparagine + Water => L-aspartate + Ammonium  (cytoplasm)
   Genes: 992100.3.800_15.peg

9. L-aspartase, EC 4.3.1.1
   L-aspartate => Fumarate + Ammonium  (cytoplasm)
   Genes: WP_001217501.1 or AYS51_RS03075

10. Aspartate Transaminase, EC 2.6.1.1
   2-Oxoglutarate + L-aspartate <=> L-glutamate + Oxaloacetate  (cytoplasm)
   Genes: 992100.3.664.peg

Subsystem: Alanine and aspartate metabolism